One subsystem of EMBL GEMs Lactobacillus agilis La3, a genome-scale metabolic model of Lactobacillus agilis La3: 4 reactions and 2 genes.
The model file names no subsystems; reactions are grouped by the subsystem or pathway that their identifiers have in BiGG, VMH, KEGG or MetaCyc, so a group may be only a fragment of its pathway.

reaction | equation | compartment | EC | gene rule | PMID
CHOLS LPAREN ex RPAREN | Choline sulfate [extracellular space] <=> Choline sulfate [periplasm] | several | - | - | -
Guanine transport via diffusion (extracellular to periplasm) | Guanine [extracellular space] <=> Guanine [periplasm] | several | - | WP_094128760.1 | -
4-hydroxyphenylacetate transport via diffusion (extracellular to periplasm) | 4-Hydroxyphenylacetate [extracellular space] <=> 4-Hydroxyphenylacetate [periplasm] | several | - | WP_094130037.1 | -
Toluene  outer membrane porin transport | Toluene [extracellular space] <=> Toluene [periplasm] | several | - | WP_094128760.1 | -

Subsystem: Transport, Outer Membrane